Pathway: Viral life cycle - HIV-1 - Delftia sp. HK171
KEGG pathway dhk03250
Organism: Delftia sp. HK171 (Prokaryotes > Bacteria > Betaproteobacteria > Delftia)
Genes are placed on KEGG's reference pathway by orthology. The organism may not use every step.
Class: Genetic Information Processing > Information processing in viruses

Genes:
- BO996_11725: peptidylprolyl isomerase [K03767; EC 5.2.1.8]
